698952.3 (emmamglass/bacterialvaginosis_interactions), a genome-scale metabolic model of Gardnerella vaginalis 0288E: subsystems with one or two reactions
The model file names no subsystems; reactions are grouped by the subsystem or pathway that their identifiers have in BiGG, VMH, KEGG or MetaCyc, so a group may be only a fragment of its pathway.
The model names genes by KEGG entries, such as noa:BKM31_32915. These are probably homologs, not this organism's own genes.

1. (R)-Prunasin beta-D-glucohydrolase, EC 3.2.1.118
   H2O + (R)-Prunasin ⇌ Mandelonitrile + ALPHA-D-GLUCOSE  (cytosol)
   Genes: noa:BKM31_32915
2. amygdalin beta-glucosidase, EC 3.2.1.117
   (R)-Prunasin + ALPHA-D-GLUCOSE ⇌ (R)-Amygdalin + H2O  (cytosol)
   Genes: noa:BKM31_32915
Subsystem: Cyanoamino acid metabolism

1. Beta-D-Glucosyl-2-Coumarinate Glucohydrolase, EC 3.2.1.21
   beta-D-Glucosyl-2-coumarinate + H2O ⇌ beta-D-Glucose + 2-Coumarinate  (cytosol)
   Genes: noa:BKM31_32915
Subsystem: Phenylpropanoid biosynthesis

1. Estrone 3-sulfate sulfohydrolase, EC 3.1.6.1, 3.1.6.2
   Estrone 3-sulfate + H2O → Estrone + Sulfate + H+  (cytosol)
   Genes: vir:X953_15095
Subsystem: Steroid hormone biosynthesis

1. cis-3-Chloro-2-propene-1-ol:NAD+ oxidoreductase, EC 1.1.1.1
   cis-3-Chloro-2-propene-1-ol + NAD ⇌ cis-3-Chloroallyl aldehyde + NADH + H+  (cytosol)
   Genes: gvg:HMPREF0421_20841 or gvg:HMPREF0421_21285
2. Reduced Ferredoxin:Acetylene Oxidoreductase (Atp-Hydrolysing), EC 1.18.6.1
   Ethyne + H2O + ATP + H+ + Reducedferredoxin ⇌ Ethylene + ADP + Phosphate + Oxidizedferredoxin  (cytosol)
   Genes: cyp:PCC8801_1785
Subsystem: Chloroalkane and chloroalkene degradation

1. Alcohol:Nad+ Oxidoreductase, EC 1.1.1.1
   (2-Naphthyl)methanol + NAD ⇌ 2-Naphthaldehyde + NADH + H+  (cytosol)
   Genes: gvg:HMPREF0421_20841 or gvg:HMPREF0421_21285
2. 1-Hydroxymethylnaphthalene:Nad+ Oxidoreductase, EC 1.1.1.1
   1-Naphthalenemethanol + NAD ⇌ 1-Naphthaldehyde + NADH + H+  (cytosol)
   Genes: gvg:HMPREF0421_20841 or gvg:HMPREF0421_21285
Subsystem: Naphthalene degradation

1. primary_alcohol:NAD+ oxidoreductase, EC 1.1.1.1, 1.1.1.71
   1-Alcohol + NAD ⇌ RCHO + NADH + H+  (cytosol)
   Genes: gvg:HMPREF0421_20841 or gvg:HMPREF0421_21285
2. Acetyl-Coa C-Acyltransferase, Putative / 3-Ketoacyl-Coa Thiolase, Putative, EC 2.3.1.9
   2 Acetyl-CoA ⇌ Acetoacetyl-CoA + CoA  (cytosol)
   Genes: gvg:HMPREF0421_21107
Subsystem: Fatty Acid Degradation

1. Retinol Dehydrogenase, EC 1.1.1.1, 1.1.1.105
   Retinol + NAD ⇌ Retinal + NADH + H+  (cytosol)
   Genes: gvg:HMPREF0421_20841
Subsystem: Retinol metabolism

1. Glu-Trna(Gln):L-Glutamine Amido-Ligase(Adp-Forming), EC 6.3.5.7
   L-Glutamine + Glu-tRNA(Gln) + H2O + ATP ⇌ L-Glutamate + Gln-tRNA(Gln) + ADP + Phosphate + H+  (cytosol)
   Genes: gvh:HMPREF9231_1346 or gvg:HMPREF0421_20065 or gvh:HMPREF9231_1345 or nac:AQV86_03005
2. Asp-tRNA(Asn):L-glutamine amido-ligase (ADP-forming), EC 6.3.5.6
   Asn-tRNA(Asn) + ADP + Phosphate + L-Glutamate + 2 H+ ⇌ Asp-tRNA(Asn) + H2O + ATP + L-Glutamine  (cytosol)
   Genes: gvh:HMPREF9231_1346 or gvg:HMPREF0421_20065 or gvh:HMPREF9231_1345 or nac:AQV86_03005
Subsystem: Aminoacyl-tRNA biosynthesis

1. Palmitoyl-Coa Deacylase, EC 3.1.2.2, 3.1.2.22
   H2O + Palmitoyl-CoA → CoA + H+ + Palmitate  (cytosol)
   Genes: sper:EW093_07135
2. Acetyl-Coa C-Acyltransferase, Putative / 3-Ketoacyl-Coa Thiolase, Putative, EC 2.3.1.16, 2.3.1.9
   Butyryl-CoA + Acetyl-CoA ⇌ 3-Oxohexanoyl-CoA + CoA  (cytosol)
   Genes: gvg:HMPREF0421_21107
Subsystem: Fatty acid elongation

1. Adenylyl-Molybdopterin:Molybdate Molybdate Transferase (Amp-Forming), EC 2.10.1.1
   Molybdate + 5'-O-{[({[(5aR,8R,9aR)-2-amino-4-oxo-6-sulfanyl-7-sulfido-3,5,5a,8,9a,10-hexahydro-4H-pyrano[3,2-g]pteridin-8-yl]methoxy}phosphinato)oxy]phosphinato}adenosine + H+ ⇌ Mo-molybdopterin + H2O + AMP  (cytosol)
   Genes: aai:AARI_04680 or iva:Isova_2221 or lxl:KDY119_02433
Subsystem: molybdenum cofactor biosynthesis

1. Carbonic acid hydro-lyase, EC 4.2.1.1
   H+ + H2CO3 ⇌ H2O + CO2  (cytosol)
   Genes: cyj:Cyan7822_5776 or gvg:HMPREF0421_20156
Subsystem: cyanate degradation

1. N-Acetyl-D-galactosaminyl-(N-acetylneuraminyl)-D-galactosyl-D- glucosylceramide N-acetylhexosaminohydrolase, EC 3.2.1.52
   GM2 + H2O ⇌ N-Acetyl-beta-D-galactosamine + GM3  (cytosol)
   Genes: acel:acsn021_26320 or gdj:Gdia_1396 or vig:BKP57_05100
Subsystem: Glycosphingolipid biosynthesis - ganglio series

1. Udp-N-Acetyl-D-Glucosamine:Undecaprenyl-Phosphate N-Acetyl-D-Glucosamine Phosphotransferase, EC 2.7.8.33
   UDP-N-acetylglucosamine + Undecaprenylphosphate ⇌ Undecaprenyl diphospho N-acetyl-glucosamine + UMP  (cytosol)
   Genes: gvg:HMPREF0421_20944
Subsystem: enterobacterial common antigen biosynthesis

1. 1-deoxy-1-imino-D-erythrose 4-phosphate synthase, EC 2.2.1.1
   Aminofructose 6-phosphate + ribose-5-phosphate ⇌ Iminoerythrose 4-phosphate + Sedoheptulose7-phosphate  (cytosol)
   Genes: gva:HMPREF0424_0902 or apv:Apar_0129
Subsystem: Biosynthesis of ansamycins

1. 3-Ketolactose Hydrolase, EC 3.2.1.23
   3-Ketolactose + H2O ⇌ 3-Keto-beta-D-galactose + beta-D-Glucose  (cytosol)
   Genes: lrs:PX52LOC_03356 or gvh:HMPREF9231_1385 or alus:STSP2_02529 or bbp:BBPR_0482
Subsystem: lactose degradation II

1. Cytosol Aminopeptidase, EC 3.4.11.1, 3.4.11.2, 3.4.11.23
   R-S-Cysteinylglycine + H2O ⇌ R-S-Alanine + Glycine  (cytosol)
   Genes: gvh:HMPREF9231_0348
2. L-cysteinylglycine dipeptidase, EC 3.4.11.1, 3.4.11.2, 3.4.11.23
   Cys-Gly + H2O ⇌ L-Cysteine + Glycine  (cytosol)
   Genes: gvh:HMPREF9231_0348
Subsystem: Glutathione metabolism

1. rxn04673, EC 2.5.1.-
   1-4-Dihydroxy-2-naphthoate + Phytyl diphosphate → Demethylphylloquinone + CO2 + PPi + 2 H+  (cytosol)
   Genes: gvg:HMPREF0421_20560
2. Tyrosine Transaminase, EC 2.6.1.1, 2.6.1.5, 2.6.1.57
   L-Tyrosine + 2-Oxoglutarate ⇌ L-Glutamate + p-hydroxyphenylpyruvate  (cytosol)
   Genes: gvh:HMPREF9231_0222 or gvh:HMPREF9231_1230
Subsystem: Ubiquinone and other terpenoid-quinone biosynthesis

1. D-Ribose Pyranase, EC 5.-.-.-, 5.4.99.-, 5.4.99.62
   Ribose ⇌ beta-D-Ribofuranose  (cytosol)
   Genes: gvg:HMPREF0421_20201
Subsystem: ribose phosphorylation

1. 4-Hydroxybutanoate:NAD+ oxidoreductase, EC 1.1.1.61, 1.2.1.16
   4-Oxobutanoate + NADH + H+ ⇌ 4-Hydroxybutanoate + NAD  (cytosol)
   Genes: gvh:HMPREF9231_0570
2. butanal dehydrogenase, EC 1.2.1.10, 1.2.1.57, 1.2.1.87
   Butanal + NAD + CoA ⇌ NADH + H+ + Butyryl-CoA  (cytosol)
   Genes: gvg:HMPREF0421_21285
Subsystem: Butanoate metabolism

1. Biotin:CoA ligase (AMP-forming), EC 6.2.1.11, 6.3.4.10, 6.3.4.11
   BIOT + ATP → Biotinyl-5-AMP + PPi  (cytosol)
   Genes: gvg:HMPREF0421_20364 or dga:DEGR_01000
2. Biotinyl-5'-AMP:apo-[carboxylase] ligase (AMP-forming), EC 6.3.4.10, 6.3.4.11, 6.3.4.15
   Apo-[carboxylase] + Biotinyl-5-AMP ⇌ Holo-[carboxylase] + AMP + 2 H+  (cytosol)
   Genes: gvg:HMPREF0421_20364 or dga:DEGR_01000
Subsystem: Biotin metabolism

1. alkanesulfonate, reduced-FMN:oxygen oxidoreductase, EC 1.14.14.5
   Alkanesulfonate + O2 + FMNH2 ⇌ Sulfite + H2O + FMN + RCHO  (cytosol)
   Genes: pam:PANA_1376
Subsystem: Sulfur metabolism

1. Fumarate Hydratase, EC 4.2.1.2
   L-Malate ⇌ H2O + Fumarate  (cytosol)
   Genes: ccv:CCV52592_0433
2. Complex_II, EC 1.3.5.1
   Q + Succinate ⇌ QH2 + Fumarate  (cytosol)
   Genes: gvg:HMPREF0421_20964 or gvh:HMPREF9231_0988
Subsystem: Citrate cycle (TCA cycle)

1. carbon-monoxide,water:ferredoxin oxidoreductase, EC 1.2.7.4
   CO2 + 3 H+ + Reducedferredoxin ⇌ CO + H2O + Oxidizedferredoxin  (cytosol)
   Genes: cthm:CFE_0172
2. Fructose-Bisphosphate Aldolase, Putative, EC 4.1.2.13
   Glycerone-phosphate + Glyceraldehyde3-phosphate ⇌ D-fructose-1,6-bisphosphate  (cytosol)
   Genes: gvh:HMPREF9231_1338
Subsystem: Methane metabolism

1. ALAR, EC 5.1.1.1
   L-Alanine ⇌ D-Alanine  (cytosol)
   Genes: gvg:HMPREF0421_20911 or rrs:RoseRS_2559 or coa:DR71_1499
2. ALAALAr, EC 6.3.2.4
   ATP + 2 D-Alanine → ADP + Phosphate + H+ + Ala-Ala  (cytosol)
   Genes: gvh:HMPREF9231_1243
Subsystem: D-Alanine metabolism

1. 5-Amino-2-oxopentanoate:2-oxoglutarate aminotransferase, EC 2.6.1.9
   imidazole acetol-phosphate + L-Glutamate ⇌ L-histidinol-phosphate + 2-Oxoglutarate  (cytosol)
   Genes: gvh:HMPREF9231_0222
Subsystem: Histidine metabolism

1. Acrylamidase, EC 3.5.1.4
   Acrylamide + H2O → Acrylate + NH3  (cytosol)
   Genes: lagg:B0E33_10030 or vei:Veis_0353
Subsystem: Styrene degradation

1. Indole Acetamide Hydrolase, EC 3.5.1.4
   Indole-3-acetamide + H2O → Indoleacetate + NH3  (cytosol)
   Genes: lagg:B0E33_10030 or vei:Veis_0353
2. Acetyl-CoA:aralkylamine N-acetyltransferase, EC 2.3.1.87
   Serotonin + Acetyl-CoA → N-Acetylserotonin + CoA + H+  (cytosol)
   Genes: sff:FOB90_08355
Subsystem: Tryptophan metabolism

1. 4-isopropenyl-7-methyloxepan-2-one lactonohydrolase, EC 3.1.1.83
   (4S,7R)-4-Isopropenyl-7-methyl-2-oxo-oxepanone + H2O → (3S)-6-Hydroxy-3-isopropenyl-heptanoate + H+  (cytosol)
   Genes: lmoi:VV02_08280
Subsystem: Limonene and pinene degradation

1. epsilon-Caprolactone lactonohydrolase, EC 3.1.1.-, 3.1.1.17
   2-Oxepanone + H2O → 6-Hydroxyhexanoate + H+  (cytosol)
   Genes: lmoi:VV02_08280
Subsystem: Caprolactam degradation

1. ATP:carbamate phosphotransferase, EC 2.7.2.2
   Carbamate + ATP ⇌ ADP + Carbamoylphosphate  (cytosol)
   Genes: gvg:HMPREF0421_20757 or haxi:HAALTHF_04080n or gvh:HMPREF9231_0806
2. reduced ferredoxin:dinitrogen oxidoreductase (ATP-hydrolysing), EC 1.18.6.1
   N2 + 16 H2O + 16 ATP + 8 Reducedferredoxin ⇌ H2 + 16 ADP + 16 Phosphate + 2 NH3 + 6 H+ + 8 Oxidizedferredoxin  (cytosol)
   Genes: cyp:PCC8801_1785
Subsystem: Nitrogen metabolism

1. O3-Acetyl-L-serine acetate-lyase (adding hydrogen sulfide), EC 2.5.1.47
   O-Acetyl-L-serine + Selenide ⇌ Selenocysteine + Acetate  (cytosol)
   Genes: gvg:HMPREF0421_21031 or pfla:Pflav_073950
Subsystem: superpathway of seleno-compound metabolism

1. FMN reductase, EC 1.5.1.-, 1.5.1.29, 1.5.1.38
   NADPH + FMN + H+ ⇌ NADP + FMNH2  (cytosol)
   Genes: gvg:HMPREF0421_20229
Subsystem: Butirosin and neomycin biosynthesis

1. rxn07486, EC 2.7.1.69
   L-Ascorbate + Protein N-pros-phosphohistidine ⇌ L-Ascorbate 6-phosphate + Protein histidine  (cytosol)
   Genes: gvh:HMPREF9231_0676
Subsystem: Ascorbate and aldarate metabolism

1. Hydroxymethylglutaryl Coa Synthase, Mitochondrial, EC 2.3.3.10, 4.1.3.5
   H2O + Acetyl-CoA + Acetoacetyl-CoA → CoA + H+ + HMG-CoA  (cytosol)
   Genes: gvg:HMPREF0421_21109
Subsystem: Synthesis and degradation of ketone bodies

1. (2S)-2-Amino-4-Deoxychorismate:L-Glutamate Aminotransferase, EC 2.6.1.86
   L-Glutamine + Chorismate ⇌ 2-amino-2-deoxyisochorismic acid + L-Glutamate  (cytosol)
   Genes: mste:MSTE_00260
Subsystem: phenazine-1-carboxylate biosynthesis

1. 1D-myo-Inositol 1-phosphate phosphohydrolase, EC 3.1.3.25
   Inositol 1-phosphate + H2O → Phosphate + L-Inositol  (cytosol)
   Genes: gvg:HMPREF0421_20796
2. 1D-myo-Inositol 4-phosphate phosphohydrolase, EC 3.1.3.25
   Inositol 4-phosphate + H2O → Phosphate + L-Inositol  (cytosol)
   Genes: gvg:HMPREF0421_20796
Subsystem: Inositol phosphate metabolism

1. Chloroacetic acid halidohydrolase, EC 3.8.1.2, 3.8.1.3
   Chloroacetic acid + H2O ⇌ H+ + Cl- + Glycolate  (cytosol)
   Genes: gvh:HMPREF9231_0881
Subsystem: Chlorocyclohexane and chlorobenzene degradation

1. Phosphoenolpyruvate:glycerone phosphotransferase, EC 2.7.1.121
   Glycerone + Phosphoenolpyruvate → Pyruvate + Glycerone-phosphate  (cytosol)
   Genes: labt:FIU93_29430
Subsystem: glycerol degradation V

1. S-Methyl-5'-Thioadenosine Amidohydrolase, EC 3.5.4.31
   H2O + H+ + 5-Methylthioadenosine ⇌ 5'-Deoxy-5'-methylthioinosine + NH3  (cytosol)
   Genes: ddl:Desdi_2652
Subsystem: S-methyl-5'-thioadenosine degradation III

1. 4-amino-5-aminomethyl-2-methylpyrimidine aminohydrolase, EC 3.5.99.2
   NH3 + Toxopyrimidine → (4-amino-2-methylpyrimidin-5-yl)methanaminium + H2O + H+  (cytosol)
   Genes: gvh:HMPREF9231_0569
Subsystem: base-degraded thiamine salvage

1. rxn42091_c
   L-2,4-Diaminobutyrate + 2 N5-formyl-N5-hydroxy-L-ornithine + 11 ATP + L-Glutamate + L-Lysine + L-Arginine + 2 L-Serine + L-Tyrosine + 2 L-Threonine ⇌ ferribactin + H2O + 11 PPi + 11 AMP + 22 H+  (cytosol)
2. RXN-11126
   2 N5-formyl-N5-hydroxy-L-ornithine + L-Glutamate + L-Lysine + L-Arginine + 2 L-Serine + L-Tyrosine + 2 L-Threonine + L-2,4-Diaminobutyrate ⇌ ferribactin + 12 H2O  (cytosol)
Subsystem: pyoverdine I biosynthesis

1. L-Alanine:3-oxopropanoate aminotransferase, EC 2.6.1.18
   3-Oxopropanoate + L-Alanine ⇌ beta-Alanine + Pyruvate  (cytosol)
2. 3-Oxopropanoate:Nadp+ Oxidoreductase (Decarboxylating, Coa-Acetylating), EC 1.2.1.18
   NADP + CoA + 3-Oxopropanoate ⇌ NADPH + CO2 + Acetyl-CoA  (cytosol)
Subsystem: beta-Alanine metabolism

1. RXN-8284, EC 2.4.1.-
   Galactinol + Stachyose ⇌ L-Inositol + Verbascose  (cytosol)
Subsystem: ajugose biosynthesis I (galactinol-dependent)

1. Udp-N-Acetyl-D-Mannosamine:N-Acetyl-Beta-D-Glucosaminyldiphosphoundecaprenol Beta-1,4-N-Acetylmannosaminyltransferase, EC 2.4.1.187
   UDP-N-acetyl-D-mannosamine + Undecaprenyl diphospho N-acetyl-glucosamine ⇌ N-Acetyl-beta-D-mannosaminyl-1,4-N-acetyl-D- glucosaminyldiphosphoundecaprenol + UDP  (cytosol)
Subsystem: poly(ribitol phosphate) wall teichoic acid biosynthesis I (B. subtilis)

1. 4,4'-Diapophytoene:Fad Oxidoreductase, EC 1.3.8.o
   3 FADH2 + 4,4'-Diaponeurosporene → Dehydrosqualene + 3 FAD  (cytosol)
2. 4,4'-Diapophytoene:Fad Oxidoreductase, EC 1.3.8.2
   Dehydrosqualene → 4,4'-Diaponeurosporene + 6 H+  (cytosol)
Subsystem: Carotenoid biosynthesis

1. rxn42436_c, EC 2.6.1.77
   Pyruvate + Hypotaurine ⇌ 2-sulfinoacetaldehyde + L-Alanine  (cytosol)
2. rxn44232_c
   2-sulfinoacetaldehyde + H2O ⇌ Acetaldehyde + Sulfite  (cytosol)
Subsystem: hypotaurine degradation

1. Anthranilate Hydroxylase, EC 1.14.12.1
   O2 + 3 H+ + Anthranilate + NADH-P-OR-NOP ⇌ Catechol + CO2 + NH3 + NAD(P)+  (cytosol)
Subsystem: indole-3-acetate degradation

1. Trans-Rxn0-239.Cp
   Nitrite [extracellular] + Nitrate [extracellular] ⇌ Nitrite [cytosol] + Nitrate [cytosol]
Subsystem: nitrate reduction I (denitrification)

1. SULFITE-REDUCTASE-FERREDOXIN-RXN, EC 1.8.7.1
   3 H2O + H2S + 6 Oxidized-ferredoxins ⇌ 6 H+ + Sulfite + 6 Reduced-ferredoxins  (cytosol)
Subsystem: assimilatory sulfate reduction II

1. rxn41427_c, EC 2.8.1.m
   3 H+ + H2S + L-Aspartate4-semialdehyde + 2 Reduced-ferredoxins ⇌ H2O + Homocysteine + 2 Oxidized-ferredoxins  (cytosol)
Subsystem: L-methionine biosynthesis IV (archaea)

1. R09996
   2 NO ⇌ O2 + N2  (cytosol)
Subsystem: nitrite-dependent anaerobic methane oxidation

1. Citrullinase, EC 3.5.1.20
   H2O + 2 H+ + Citrulline ⇌ CO2 + NH3 + Ornithine  (cytosol)
Subsystem: L-proline biosynthesis II (from arginine)

1. rxn11510, EC 2.7.1.-, 2.7.1.218
   ATP + fructoselysine ⇌ Fructoselysine 6-phosphate + ADP + H+  (cytosol)
Subsystem: fructoselysine and psicoselysine degradation

1. RXN-9458.ce
   2 Fe2+ [extracellular] ⇌ 2 Fe2+ [cytosol]
Subsystem: iron reduction and absorption

1. bifurcating [FeFe] hydrogenase, EC 1.12.1.4
   NAD + 2 H2 + 2 Oxidized-ferredoxins ⇌ NADH + 3 H+ + 2 Reduced-ferredoxins  (cytosol)
Subsystem: hydrogen production I